One subsystem of testTissueModel (opencobra/cobratoolbox), a genome-scale metabolic model of Homo sapiens: 22 reactions and 31 genes.

- 2-Oxoadipate + CoA + NAD+ -> CO2 + Glutaryl-CoA + NADH in the mitochondrion. 2-Oxoadipate:lipoamde 2-oxidoreductase(decarboxylating and acceptor-succinylating) (mitochondria) (EC 1.2.4.2), encoded by (OGDH) and (DLD and PDHX) and (DLST) or (OGDH) and (DLD and PDHX) and (DLST).
- H2O + H+ + 2,3,4,5-Tetrahydropyridine-2-carboxylate -> L-2-Aminoadipate 6-semialdehyde in the cytosol. AAPSAS, no gene assigned. non-enzymatic reaction
MM
- L-2-Aminoadipate 6-semialdehyde + H2O + NAD+ -> L-2-Aminoadipate + 2 H+ + NADH in the cytosol. L-aminoadipate-semialdehyde dehydrogenase (NADH) (EC 1.2.1.31), no gene assigned.
- L-2-Aminoadipate [cytosol] + 2-Oxoglutarate [mitochondrion] <-> L-2-Aminoadipate [mitochondrion] + 2-Oxoglutarate [cytosol]. L-2-aminoadipate shuttle (cytosol/mitochondria), encoded by SLC25A21. PMID 11083877. SAB
PMID 11083877
- L-2-Aminoadipate + 2-Oxoglutarate -> 2-Oxoadipate + L-Glutamate in the cytosol. 2-aminoadipate transaminase, irreversible (EC 2.6.1.39), encoded by (AADAT) or (AADAT).
- 4-Trimethylammoniobutanoate + 2-Oxoglutarate + O2 -> CO2 + L-Carnitine + Succinate in the cytosol. 4-Trimethylammoniobutanoate,2-oxoglutarate:oxygen oxidoreductase (3-hydroxylating) (EC 1.14.11.1), encoded by BBOX1.
- 2-Oxoglutarate + O2 + Procollagen L-lysine -> CO2 + Procollagen 5-hydroxy-L-lysine + Succinate in the cytosol. Procollagen-lysine 1, 2-oxoglutarate 5-dioxygenase (EC 1.14.11.4), encoded by (PLOD2) or (PLOD1) or (PLOD3) or (PLOD2). MM

unbalanced reaction
- 2-Oxoglutarate + O2 + N6,N6,N6-Trimethyl-L-lysine -> 3-Hydroxy-N6,N6,N6-trimethyl-L-lysine + CO2 + Succinate in the cytosol. trimethyllysine dioxygenase (EC 1.14.11.8), encoded by TMLHE.
- 3-Hydroxy-N6,N6,N6-trimethyl-L-lysine + H+ -> 4-Trimethylammoniobutanal + Glycine in the cytosol. glycine hydroxymethyltransferase (EC 2.1.2.1), encoded by (SHMT1) or (SHMT1). MM-accoding to Hulse et. al (1978)
- 4-Trimethylammoniobutanal + H2O + NAD+ -> 4-Trimethylammoniobutanoate + 2 H+ + NADH in the cytosol. 4-trimethylaminobutyraldehyde dehydrogenase (EC 1.2.1.47), encoded by ALDH9A1.
- 3-Hydroxy-N6,N6,N6-trimethyl-L-lysine + H+ -> 4-Trimethylammoniobutanal + Glycine in the mitochondrion. glycine hydroxymethyltransferase, mitochondrial (EC 2.1.2.1), encoded by SHMT2. MM-according to Hulse et. al (1978)
- S-Adenosyl-L-methionine + Peptidyl-L-lysine -> Histone N6-methyl-L-lysine + S-Adenosyl-L-homocysteine in the nucleus. histone-lysine N-methyltransferase, nuclear (EC 2.1.1.43), encoded by (EHMT2) or (DOT1L) or (SUV39H2) or (SUV39H1) or (KMT2C) or (SETD7) or (SETDB2) or (SETDB1) or (EHMT2) or (EHMT1) or (KMT2C) or (KMT5A).
- Histone N6-methyl-L-lysine + S-Adenosyl-L-methionine -> Protein N6,N6-dimethyl-L-lysine + S-Adenosyl-L-homocysteine in the nucleus. histone-lysine N-methyltransferase, nuclear (EC 2.1.1.43), encoded by (KMT5A) or (DOT1L) or (SETDB2) or (SUV39H1) or (KMT2C) or (SETD7) or (EHMT2) or (SETDB1) or (EHMT2) or (SUV39H2) or (KMT2C) or (EHMT1).
- Protein N6,N6-dimethyl-L-lysine + S-Adenosyl-L-methionine -> Protein N6,N6,N6-trimethyl-L-lysine + S-Adenosyl-L-homocysteine in the nucleus. histone-lysine N-methyltransferase, nuclear (EC 2.1.1.43), encoded by (KMT5A) or (KMT2C) or (SETDB2) or (SETD7) or (SETDB1) or (DOT1L) or (EHMT2) or (SUV39H1) or (EHMT2) or (SUV39H2) or (KMT2C) or (EHMT1).
- H2O + L-Lysine + O2 -> 6-Amino-2-oxohexanoate + Hydrogen peroxide + Ammonium in the peroxisome. L-lysine oxidase, peroxisomal (EC 1.4.3.14), no gene assigned.
- 6-Amino-2-oxohexanoate -> delta1-Piperideine-2-carboxylate + H2O in the peroxisome. PPD2CSPp, no gene assigned. spontaneous cyclization reaction

MM
- delta1-Piperideine-2-carboxylate + H+ + NADH -> L-Pipecolate + NAD+ in the peroxisome. delta1-piperideine-2-carboxylate reductase, perixosomal (EC 1.5.1.1, 1.5.1.21), no gene assigned.
- L-Pipecolate + O2 -> Hydrogen peroxide + H+ + 2,3,4,5-Tetrahydropyridine-2-carboxylate in the peroxisome. L-pipecolate oxidase, peroxisomal (EC 1.5.3.7), encoded by PIPOX.
- Protein N6,N6,N6-trimethyl-L-lysine + H2O -> peptide sans lysine + N6,N6,N6-Trimethyl-L-lysine in the endoplasmic reticulum. protein lysine peptidase (endoplasmic reticulum), encoded by (SPCS3) and (SPCS1) and (SEC11C) and (SPCS2) and (SEC11A).
- 2-Oxoglutarate + H+ + L-Lysine + NADPH -> H2O + NADP+ + L-Saccharopine in the mitochondrion. saccharopine dehydrogenase (NADP, L-lysine forming), mitochondrial (EC 1.5.1.8), encoded by AASS.
- H2O + NADP+ + L-Saccharopine -> L-2-Aminoadipate 6-semialdehyde + L-Glutamate + H+ + NADPH in the mitochondrion. saccharopine dehydrogenase (NAD, L-glutamate forming), mitochondrial (EC 1.5.1.10), encoded by AASS.
- L-2-Aminoadipate 6-semialdehyde + H2O + NAD+ -> L-2-Aminoadipate + 2 H+ + NADH in the mitochondrion. L-aminoadipate-semialdehyde dehydrogenase (NADH), mitochondrial (EC 1.2.1.31), no gene assigned.

Subsystem: Lysine Metabolism